2702.441 (emmamglass/bacterialvaginosis_interactions): Aminobenzoate degradation
Organism: Gardnerella vaginalis
4 reactions and 5 genes.
The model file names no subsystems; reactions are grouped by the subsystem or pathway that their identifiers have in BiGG, VMH, KEGG or MetaCyc, so a group may be only a fragment of its pathway.
Gene identifiers with a prefix, such as phr:C6569_00880, appear to be sequence matches in KEGG and can belong to other species.

1. vanillin:NAD oxidoreductase, EC 1.2.1.67
   Vanillin + H2O + NAD ⇌ Vanillate + NADH + 2 H+  (cytosol)
   Genes: phr:C6569_00880 or pstg:E8M01_18255

2. Acylamide aminohydrolase, EC 3.5.1.4
   Benzamide + H2O → NH3 + Benzoate  (cytosol)
   Genes: lagg:B0E33_10030 or vei:Veis_0353

3. nitrosobenzene:NADP+ oxidoreductase, EC 1.7.1.-
   Nitrobenzol + NADPH + H+ ⇌ Nitrosobenzene + H2O + NADP  (cytosol)
   Genes: ag:AAK26512

4. hydroxylaminobenzene:NADP+ oxidoreductase, EC 1.7.1.-
   NADPH + H+ + Nitrosobenzene ⇌ N-Hydroxyarylamine + NADP  (cytosol)
   Genes: ag:AAK26512